A KEGG organism pathway
Organism: Oryza sativa japonica (Japanese rice) (Eukaryotes > Plants > Monocots > Grass family)
Projected from a reference pathway through KEGG orthologs, so not all of it need apply to this organism.

[Reaction sequence 1]
1. Pyruvate => (S)-2-Acetolactate. (S)-2-Acetolactate + CO2 <=> 2 Pyruvate (R00226, EC 2.2.1.6). Catalysed by acetolactate synthase I/II/III large subunit: 107276121, ALS (4329450), ALS2 (4335672); acetolactate synthase I/III small subunit: 4329938, 4350218.
2. (S)-2-Acetolactate <=> 3-Hydroxy-3-methyl-2-oxobutanoic acid (R05071, EC 1.1.1.86). Catalysed by ketol-acid reductoisomerase: 4325375, 4339677.
3. 3-Hydroxy-3-methyl-2-oxobutanoic acid => (R)-2,3-Dihydroxy-3-methylbutanoate. (R)-2,3-Dihydroxy-3-methylbutanoate + NADP+ <=> 3-Hydroxy-3-methyl-2-oxobutanoic acid + NADPH + H+ (R04440, EC 1.1.1.86). Catalysed by ketol-acid reductoisomerase: 4325375, 4339677.
* Alternative to steps 2-3: (S)-2-Acetolactate => (R)-2,3-Dihydroxy-3-methylbutanoate. (R)-2,3-Dihydroxy-3-methylbutanoate + NADP+ <=> (S)-2-Acetolactate + NADPH + H+ (R04439, EC 1.1.1.86). Catalysed by ketol-acid reductoisomerase: 4325375, 4339677.
4. (R)-2,3-Dihydroxy-3-methylbutanoate => 3-Methyl-2-oxobutanoic acid. (R)-2,3-Dihydroxy-3-methylbutanoate <=> 3-Methyl-2-oxobutanoic acid + H2O (R04441, EC 4.2.1.9). Catalysed by dihydroxy-acid dehydratase: 4346318.
5. 3-Methyl-2-oxobutanoic acid <=> L-Valine. L-Valine + 2-Oxoglutarate <=> 3-Methyl-2-oxobutanoic acid + L-Glutamate (R01214, EC 2.6.1.42). Catalysed by branched-chain amino acid aminotransferase: 136356559, 4331322, 4332151, 4336645, 4339583.
6. New starting compound: 2-Oxobutanoate => (S)-2-Aceto-2-hydroxybutanoate. Pyruvate + 2-Oxobutanoate <=> (S)-2-Aceto-2-hydroxybutanoate + CO2 (R08648, EC 2.2.1.6). Catalysed by acetolactate synthase I/II/III large subunit: 107276121, ALS, ALS2; acetolactate synthase I/III small subunit: 4329938, 4350218.
7. (S)-2-Aceto-2-hydroxybutanoate <=> (R)-3-Hydroxy-3-methyl-2-oxopentanoate (R05069, EC 1.1.1.86). Catalysed by ketol-acid reductoisomerase: 4325375, 4339677.
8. (R)-3-Hydroxy-3-methyl-2-oxopentanoate => (R)-2,3-Dihydroxy-3-methylpentanoate. (R)-2,3-Dihydroxy-3-methylpentanoate + NADP+ <=> (R)-3-Hydroxy-3-methyl-2-oxopentanoate + NADPH + H+ (R05068, EC 1.1.1.86). Catalysed by ketol-acid reductoisomerase: 4325375, 4339677.
9. (R)-2,3-Dihydroxy-3-methylpentanoate => (S)-3-Methyl-2-oxopentanoic acid. (R)-2,3-Dihydroxy-3-methylpentanoate <=> (S)-3-Methyl-2-oxopentanoic acid + H2O (R05070, EC 4.2.1.9). Catalysed by dihydroxy-acid dehydratase: 4346318.
10. (S)-3-Methyl-2-oxopentanoic acid <=> L-Isoleucine. L-Isoleucine + 2-Oxoglutarate <=> (S)-3-Methyl-2-oxopentanoic acid + L-Glutamate (R02199, EC 2.6.1.42). Catalysed by branched-chain amino acid aminotransferase: 136356559, 4331322, 4332151, 4336645, 4339583.

[Reaction sequence 2]
1. L-Aspartate => 4-Phospho-L-aspartate. ATP + L-Aspartate <=> ADP + 4-Phospho-L-aspartate (R00480, EC 2.7.2.4). Catalysed by aspartate kinase: 4326958, 4334794, 4342980; bifunctional aspartokinase / homoserine dehydrogenase 1: 4345328, 4346642.
2. 4-Phospho-L-aspartate => L-Aspartate 4-semialdehyde. L-Aspartate 4-semialdehyde + Orthophosphate + NADP+ <=> 4-Phospho-L-aspartate + NADPH + H+ (R02291, EC 1.2.1.11). Catalysed by aspartate-semialdehyde dehydrogenase: 4334188.
3. L-Aspartate 4-semialdehyde => (2S,4S)-4-Hydroxy-2,3,4,5-tetrahydrodipicolinate. L-Aspartate 4-semialdehyde + Pyruvate <=> (2S,4S)-4-Hydroxy-2,3,4,5-tetrahydrodipicolinate + H2O (R10147, EC 4.3.3.7). Catalysed by 4-hydroxy-tetrahydrodipicolinate synthase: 4335317, 4336734.
4. (2S,4S)-4-Hydroxy-2,3,4,5-tetrahydrodipicolinate => 2,3,4,5-Tetrahydrodipicolinate. 2,3,4,5-Tetrahydrodipicolinate + NAD+ + H2O <=> (2S,4S)-4-Hydroxy-2,3,4,5-tetrahydrodipicolinate + NADH + H+ (R04198, EC 1.17.1.8). Catalysed by 4-hydroxy-tetrahydrodipicolinate reductase: DAPB1 (4329224), DAPB2 (4332231). Alternatively: 2,3,4,5-Tetrahydrodipicolinate + NADP+ + H2O <=> (2S,4S)-4-Hydroxy-2,3,4,5-tetrahydrodipicolinate + NADPH + H+ (R04199, EC 1.17.1.8). Catalysed by 4-hydroxy-tetrahydrodipicolinate reductase: DAPB1, DAPB2.
5. 2,3,4,5-Tetrahydrodipicolinate => LL-2,6-Diaminoheptanedioate. LL-2,6-Diaminoheptanedioate + 2-Oxoglutarate <=> 2,3,4,5-Tetrahydrodipicolinate + L-Glutamate + H2O (R07613, EC 2.6.1.83). Catalysed by LL-diaminopimelate aminotransferase: ALD1 (4331930), AGD2 (4332563).
6. LL-2,6-Diaminoheptanedioate <=> meso-2,6-Diaminoheptanedioate (R02735, EC 5.1.1.7). Catalysed by diaminopimelate epimerase: DAPF (4352558).
7. meso-2,6-Diaminoheptanedioate => L-Lysine. meso-2,6-Diaminoheptanedioate <=> L-Lysine + CO2 (R00451, EC 4.1.1.20). Catalysed by diaminopimelate decarboxylase: DAPDC (4329234).

[Reaction sequence 3]
1. 5-Phospho-alpha-D-ribose 1-diphosphate => 1-(5-Phospho-D-ribosyl)-ATP. 1-(5-Phospho-D-ribosyl)-ATP + Diphosphate <=> ATP + 5-Phospho-alpha-D-ribose 1-diphosphate (R01071, EC 2.4.2.17). Catalysed by ATP phosphoribosyltransferase: AtATP-PRT (4331530).
2. 1-(5-Phospho-D-ribosyl)-ATP => Phosphoribosyl-AMP. 1-(5-Phospho-D-ribosyl)-ATP + H2O <=> Phosphoribosyl-AMP + Diphosphate (R04035, EC 3.6.1.31). Catalysed by phosphoribosyl-AMP cyclohydrolase / phosphoribosyl-ATP pyrophosphohydrolase: 4324261.
3. Phosphoribosyl-AMP => 5-(5-Phospho-D-ribosylaminoformimino)-1-(5-phosphoribosyl)-imidazole-4-carboxamide. Phosphoribosyl-AMP + H2O <=> 5-(5-Phospho-D-ribosylaminoformimino)-1-(5-phosphoribosyl)-imidazole-4-carboxamide (R04037, EC 3.5.4.19). Catalysed by phosphoribosyl-AMP cyclohydrolase / phosphoribosyl-ATP pyrophosphohydrolase: 4324261.
4. 5-(5-Phospho-D-ribosylaminoformimino)-1-(5-phosphoribosyl)-imidazole-4-carboxamide <=> N-(5'-Phospho-D-1'-ribulosylformimino)-5-amino-1-(5''-phospho-D-ribosyl)-4-imidazolecarboxamide (R04640, EC 5.3.1.16). Catalysed by phosphoribosylformimino-5-aminoimidazole carboxamide ribotide isomerase: 9270806.
5. N-(5'-Phospho-D-1'-ribulosylformimino)-5-amino-1-(5''-phospho-D-ribosyl)-4-imidazolecarboxamide => D-erythro-1-(Imidazol-4-yl)glycerol 3-phosphate. N-(5'-Phospho-D-1'-ribulosylformimino)-5-amino-1-(5''-phospho-D-ribosyl)-4-imidazolecarboxamide + L-Glutamine <=> D-erythro-1-(Imidazol-4-yl)glycerol 3-phosphate + 1-(5'-Phosphoribosyl)-5-amino-4-imidazolecarboxamide + L-Glutamate (R04558, EC 4.3.2.10). Catalysed by imidazole glycerol-phosphate synthase: 4332296.
6. D-erythro-1-(Imidazol-4-yl)glycerol 3-phosphate => 3-(Imidazol-4-yl)-2-oxopropyl phosphate. D-erythro-1-(Imidazol-4-yl)glycerol 3-phosphate <=> 3-(Imidazol-4-yl)-2-oxopropyl phosphate + H2O (R03457, EC 4.2.1.19). Catalysed by imidazoleglycerol-phosphate dehydratase: 4337007.
7. 3-(Imidazol-4-yl)-2-oxopropyl phosphate => L-Histidinol phosphate. L-Histidinol phosphate + 2-Oxoglutarate <=> 3-(Imidazol-4-yl)-2-oxopropyl phosphate + L-Glutamate (R03243, EC 2.6.1.9). Catalysed by histidinol-phosphate aminotransferase: 4330482.
8. L-Histidinol phosphate => L-Histidinol. L-Histidinol phosphate + H2O <=> L-Histidinol + Orthophosphate (R03013, EC 3.1.3.15). Catalysed by inositol-phosphate phosphatase / L-galactose 1-phosphate phosphatase / histidinol-phosphatase: 4342620.
9. L-Histidinol => L-Histidinal. L-Histidinol + NAD+ <=> L-Histidinal + NADH + H+ (R03012, EC 1.1.1.23). Catalysed by histidinol dehydrogenase: HDH (4324282).
10. L-Histidinal => L-Histidine. L-Histidinal + H2O + NAD+ <=> L-Histidine + NADH + H+ (R01163, EC 1.1.1.23). Catalysed by histidinol dehydrogenase: HDH.

[Reaction sequence 4]
1. Phosphoenolpyruvate + D-Erythrose 4-phosphate => 2-Dehydro-3-deoxy-D-arabino-heptonate 7-phosphate. Phosphoenolpyruvate + D-Erythrose 4-phosphate + H2O <=> 2-Dehydro-3-deoxy-D-arabino-heptonate 7-phosphate + Orthophosphate (R01826, EC 2.5.1.54). Catalysed by 3-deoxy-7-phosphoheptulonate synthase: DAHPS1 (4333014), DAHPS2 (4343946), 4345872, 4349410.
2. 2-Dehydro-3-deoxy-D-arabino-heptonate 7-phosphate => 3-Dehydroquinate. 2-Dehydro-3-deoxy-D-arabino-heptonate 7-phosphate <=> 3-Dehydroquinate + Orthophosphate (R03083, EC 4.2.3.4). Catalysed by 3-dehydroquinate synthase: 4347717.
3. 3-Dehydroquinate => 3-Dehydroshikimate. 3-Dehydroquinate <=> 3-Dehydroshikimate + H2O (R03084, EC 4.2.1.10). Catalysed by 3-dehydroquinate dehydratase / shikimate dehydrogenase: 4325444, 4325446, 4352411.
4. 3-Dehydroshikimate => Shikimate. Shikimate + NADP+ <=> 3-Dehydroshikimate + NADPH + H+ (R02413, EC 1.1.1.25). Catalysed by 3-dehydroquinate dehydratase / shikimate dehydrogenase: 4325444, 4325446, 4352411.
5. Shikimate => Shikimate 3-phosphate. ATP + Shikimate <=> ADP + Shikimate 3-phosphate (R02412, EC 2.7.1.71). Catalysed by shikimate kinase: OsSK1 (4330732), OsJ_16353 (4337165), OsSK2 (4340547).
6. Shikimate 3-phosphate => 5-O-(1-Carboxyvinyl)-3-phosphoshikimate. Phosphoenolpyruvate + Shikimate 3-phosphate <=> Orthophosphate + 5-O-(1-Carboxyvinyl)-3-phosphoshikimate (R03460, EC 2.5.1.19). Catalysed by 3-phosphoshikimate 1-carboxyvinyltransferase: 4340026.
7. 5-O-(1-Carboxyvinyl)-3-phosphoshikimate => Chorismate. 5-O-(1-Carboxyvinyl)-3-phosphoshikimate <=> Chorismate + Orthophosphate (R01714, EC 4.2.3.5). Catalysed by chorismate synthase: 4332286.

[Reaction sequence 5 (genes listed for only part of it)]
1. L-Aspartate => 4-Phospho-L-aspartate. Reaction R00480 (4326958, 4334794, 4342980, 4345328, 4346642), as in step 1 of reaction sequence 2.
2. 4-Phospho-L-aspartate => L-Aspartate 4-semialdehyde. Reaction R02291 (4334188), as in step 2 of reaction sequence 2.
3. L-Aspartate 4-semialdehyde => L-Homoserine. L-Homoserine + NAD+ <=> L-Aspartate 4-semialdehyde + NADH + H+ (R01773, EC 1.1.1.3). Catalysed by bifunctional aspartokinase / homoserine dehydrogenase 1: 4345328, 4346642. Alternatively: L-Homoserine + NADP+ <=> L-Aspartate 4-semialdehyde + NADPH + H+ (R01775, EC 1.1.1.3). Catalysed by bifunctional aspartokinase / homoserine dehydrogenase 1: 4345328, 4346642.
4. L-Homoserine => O-Succinyl-L-homoserine. Reaction R01777. No gene is listed for this step.
5. O-Succinyl-L-homoserine => L-Cystathionine. Reaction R03260. No gene is listed for this step.
6. From the product of step 3: L-Homoserine => O-Phospho-L-homoserine. ATP + L-Homoserine <=> ADP + O-Phospho-L-homoserine (R01771, EC 2.7.1.39). Catalysed by homoserine kinase: 4331255.
7. O-Phospho-L-homoserine => L-Cystathionine. O-Phospho-L-homoserine + L-Cysteine <=> L-Cystathionine + Orthophosphate (R13363, EC 2.5.1.160). Catalysed by plant cystathionine gamma-synthase: 107276273, 4332956, 4348560, 4348561.
8. L-Cystathionine => L-Homocysteine. L-Cystathionine + H2O <=> L-Homocysteine + Ammonia + Pyruvate (R01286, EC 4.4.1.13). Catalysed by cysteine-S-conjugate beta-lyase: 107275791, 4340283.
9. L-Homocysteine => L-Methionine. 5-Methyltetrahydropteroyltri-L-glutamate + L-Homocysteine <=> Tetrahydropteroyltri-L-glutamate + L-Methionine (R04405, EC 2.1.1.14). Catalysed by 5-methyltetrahydropteroyltriglutamate--homocysteine methyltransferase: OsJ_36926 (4352832), OsJ_36927 (4352833).

[Reaction sequence 6]
1. Chorismate => Anthranilate. Chorismate + Ammonia <=> Anthranilate + Pyruvate + H2O (R00985, EC 4.1.3.27). Catalysed by anthranilate synthase component I: ASA2 (4332341), ASA1 (4334640); anthranilate synthase component II: ASB2 (4333918), ASB1 (4336076). Alternatively: Chorismate + L-Glutamine <=> Anthranilate + Pyruvate + L-Glutamate (R00986, EC 4.1.3.27). Catalysed by anthranilate synthase component I: ASA2, ASA1; anthranilate synthase component II: ASB2, ASB1.
2. Anthranilate => N-(5-Phospho-D-ribosyl)anthranilate. N-(5-Phospho-D-ribosyl)anthranilate + Diphosphate <=> Anthranilate + 5-Phospho-alpha-D-ribose 1-diphosphate (R01073, EC 2.4.2.18). Catalysed by anthranilate phosphoribosyltransferase: 4331468.
3. N-(5-Phospho-D-ribosyl)anthranilate <=> 1-(2-Carboxyphenylamino)-1-deoxy-D-ribulose 5-phosphate (R03509, EC 5.3.1.24). Catalysed by phosphoribosylanthranilate isomerase: 4328957.
4. 1-(2-Carboxyphenylamino)-1-deoxy-D-ribulose 5-phosphate => Indoleglycerol phosphate. 1-(2-Carboxyphenylamino)-1-deoxy-D-ribulose 5-phosphate <=> Indoleglycerol phosphate + CO2 + H2O (R03508, EC 4.1.1.48). Catalysed by indole-3-glycerol phosphate synthase: 4336102, 4345257, 4346529.
5. Indoleglycerol phosphate => L-Tryptophan. L-Serine + Indoleglycerol phosphate <=> L-Tryptophan + D-Glyceraldehyde 3-phosphate + H2O (R02722, EC 4.2.1.20). Catalysed by tryptophan synthase alpha chain: 4334425, 4342571; tryptophan synthase beta chain: 4344612; tryptophan synthase beta chain: 4341584.

[Reaction sequence 7]
1. L-Glutamate => N-Acetyl-L-glutamate. Acetyl-CoA + L-Glutamate <=> CoA + N-Acetyl-L-glutamate (R00259, EC 2.3.1.1). Catalysed by glutamate N-acetyltransferase / amino-acid N-acetyltransferase: 4332434; amino-acid N-acetyltransferase: 4333177, 4343745.
2. N-Acetyl-L-glutamate => N-Acetyl-L-glutamate 5-phosphate. ATP + N-Acetyl-L-glutamate <=> ADP + N-Acetyl-L-glutamate 5-phosphate (R02649, EC 2.7.2.8). Catalysed by acetylglutamate kinase: 4330205, 4336590.
3. N-Acetyl-L-glutamate 5-phosphate => N-Acetyl-L-glutamate 5-semialdehyde. N-Acetyl-L-glutamate 5-semialdehyde + Orthophosphate + NADP+ <=> N-Acetyl-L-glutamate 5-phosphate + NADPH + H+ (R03443, EC 1.2.1.38). Catalysed by N-acetyl-gamma-glutamyl-phosphate reductase: AGPR (4333458), 4348992.
4. N-Acetyl-L-glutamate 5-semialdehyde => N-Acetylornithine. N-Acetylornithine + 2-Oxoglutarate <=> N-Acetyl-L-glutamate 5-semialdehyde + L-Glutamate (R02283, EC 2.6.1.11). Catalysed by acetylornithine aminotransferase: 4337697, 4343164.
5. N-Acetylornithine => L-Ornithine. N-Acetylornithine + H2O <=> Acetate + L-Ornithine (R00669, EC 3.5.1.14, 3.5.1.16). Catalysed by acetylornithine deacetylase: 4330380; aminoacylase: 4340457, 4346012. Alternatively: N-Acetylornithine + L-Glutamate <=> L-Ornithine + N-Acetyl-L-glutamate (R02282, EC 2.3.1.35). Catalysed by glutamate N-acetyltransferase / amino-acid N-acetyltransferase: 4332434.

[Reaction sequence 8]
1. Glycerone phosphate <=> D-Glyceraldehyde 3-phosphate. D-Glyceraldehyde 3-phosphate <=> Glycerone phosphate (R01015, EC 5.3.1.1). Catalysed by triosephosphate isomerase (TIM): OsJ_00367 (4325211), 4327400, 4347691.
2. D-Glyceraldehyde 3-phosphate <=> 3-Phospho-D-glyceroyl phosphate. D-Glyceraldehyde 3-phosphate + Orthophosphate + NAD+ <=> 3-Phospho-D-glyceroyl phosphate + NADH + H+ (R01061, EC 1.2.1.12). Catalysed by glyceraldehyde 3-phosphate dehydrogenase (phosphorylating): 4328446, GAPC3 (4329892), GAPC2 (4336216), 4341782, GAPC (4344564).
3. 3-Phospho-D-glyceroyl phosphate <=> 3-Phospho-D-glycerate. ATP + 3-Phospho-D-glycerate <=> ADP + 3-Phospho-D-glyceroyl phosphate (R01512, EC 2.7.2.3). Catalysed by phosphoglycerate kinase: 4328435, 4339204, 4341792, 4348728, 9268592.
4. 3-Phospho-D-glycerate <=> 2-Phospho-D-glycerate. 2-Phospho-D-glycerate <=> 3-Phospho-D-glycerate (R01518, EC 5.4.2.11, 5.4.2.12). Catalysed by 2,3-bisphosphoglycerate-dependent phosphoglycerate mutase: 4330747; 2,3-bisphosphoglycerate-independent phosphoglycerate mutase: 4327493, 4332728, 4339133; 2,3-bisphosphoglycerate-dependent phosphoglycerate mutase: 9270925.
5. 2-Phospho-D-glycerate <=> Phosphoenolpyruvate. 2-Phospho-D-glycerate <=> Phosphoenolpyruvate + H2O (R00658, EC 4.2.1.11). Catalysed by enolase 1/2/3: 4332253, 4332356, 4340042, 4346906, AD709 (4348176).
6. Phosphoenolpyruvate => Pyruvate. ATP + Pyruvate <=> ADP + Phosphoenolpyruvate (R00200, EC 2.7.1.40). Catalysed by pyruvate kinase: 4324263, 4327173, 4333694, 4337406, 4342564, 4349454, OsJ_32969 (4349774), 4350078, OsJ_35209 (4351493).

[Reaction sequence 9]
1. D-Fructose 6-phosphate + D-Glyceraldehyde 3-phosphate <=> D-Erythrose 4-phosphate + D-Xylulose 5-phosphate (R01067, EC 2.2.1.1). Catalysed by transketolase: 4335330, 4340025.
2. D-Erythrose 4-phosphate + D-Fructose 6-phosphate <=> Sedoheptulose 7-phosphate + D-Glyceraldehyde 3-phosphate. Sedoheptulose 7-phosphate + D-Glyceraldehyde 3-phosphate <=> D-Erythrose 4-phosphate + D-Fructose 6-phosphate (R08575, EC 2.2.1.2). Catalysed by transaldolase: 4327239, 4344683.
3. Sedoheptulose 7-phosphate + D-Glyceraldehyde 3-phosphate <=> D-Ribose 5-phosphate + D-Xylulose 5-phosphate (R01641, EC 2.2.1.1). Catalysed by transketolase: 4335330, 4340025.
4. D-Xylulose 5-phosphate <=> D-Ribulose 5-phosphate. D-Ribulose 5-phosphate <=> D-Xylulose 5-phosphate (R01529, EC 5.1.3.1). Catalysed by ribulose-phosphate 3-epimerase: OsJ_09567 (4331761), PPE (4347508).
5. D-Ribulose 5-phosphate <=> D-Ribose 5-phosphate. D-Ribose 5-phosphate <=> D-Ribulose 5-phosphate (R01056, EC 5.3.1.6). Catalysed by ribose 5-phosphate isomerase A: 4334316, 4335430, 4342543.

[Reaction sequence 10]
1. Oxaloacetate + Acetyl-CoA => Citrate. Citrate + CoA <=> Acetyl-CoA + H2O + Oxaloacetate (R00351, EC 2.3.3.1). Catalysed by citrate synthase: 4328598, 4328812, 4350660.
2. Citrate => Isocitrate. Citrate <=> cis-Aconitate + H2O (R01325, EC 4.2.1.3). Catalysed by aconitate hydratase: 4331547, 4340833, 9270306. Then: Isocitrate <=> cis-Aconitate + H2O (R01900, EC 4.2.1.3). Catalysed by aconitate hydratase: 4331547, 4340833, 9270306. Alternatively: Citrate <=> Isocitrate (R01324, EC 4.2.1.3). Catalysed by aconitate hydratase: 4331547, 4340833, 9270306.
3. Isocitrate => 2-Oxoglutarate. Isocitrate + NADP+ <=> Oxalosuccinate + NADPH + H+ (R01899, EC 1.1.1.42). Catalysed by isocitrate dehydrogenase: 4324176, 4327213, 4336353, 4339674. Then: Oxalosuccinate <=> 2-Oxoglutarate + CO2 (R00268, EC 1.1.1.42). Catalysed by isocitrate dehydrogenase: 4324176, 4327213, 4336353, 4339674. Alternatively: Isocitrate + NADP+ <=> 2-Oxoglutarate + CO2 + NADPH + H+ (R00267, EC 1.1.1.42). Catalysed by isocitrate dehydrogenase: 4324176, 4327213, 4336353, 4339674. Alternatively: Isocitrate + NAD+ <=> 2-Oxoglutarate + CO2 + NADH + H+ (R00709, EC 1.1.1.41). Catalysed by isocitrate dehydrogenase (NAD+): 4324442, 4329858, 4336169.

[Reaction sequence 11]
1. Chorismate <=> Prephenate (R01715, EC 5.4.99.5). Catalysed by chorismate mutase: 4326889, 4328508, 4345690, 4352624.
2. Prephenate => L-Arogenate. Oxaloacetate + L-Arogenate <=> L-Aspartate + Prephenate (R01731, EC 2.6.1.78). Catalysed by bifunctional aspartate aminotransferase and glutamate/aspartate-prephenate aminotransferase: 4324941. Alternatively: L-Arogenate + 2-Oxoglutarate <=> Prephenate + L-Glutamate (R07276, EC 2.6.1.79). Catalysed by bifunctional aspartate aminotransferase and glutamate/aspartate-prephenate aminotransferase: 4324941.
3. L-Arogenate => L-Phenylalanine. L-Arogenate <=> L-Phenylalanine + H2O + CO2 (R00691, EC 4.2.1.51, 4.2.1.91). Catalysed by arogenate/prephenate dehydratase: 107277184, 4332477, 4335756, MTR1 (4344396), 4347875, 4347877, 4349157, 9268104.

[Reaction sequence 12]
1. 3-Phospho-D-glycerate <=> 3-Phosphonooxypyruvate. 3-Phospho-D-glycerate + NAD+ <=> 3-Phosphonooxypyruvate + NADH + H+ (R01513, EC 1.1.1.95). Catalysed by D-3-phosphoglycerate dehydrogenase / 2-oxoglutarate reductase: 4337230, 4341713, 4345710.
2. 3-Phosphonooxypyruvate <=> O-Phospho-L-serine. O-Phospho-L-serine + 2-Oxoglutarate <=> 3-Phosphonooxypyruvate + L-Glutamate (R04173, EC 2.6.1.52). Catalysed by phosphoserine aminotransferase: 9270715.
3. O-Phospho-L-serine => L-Serine. O-Phospho-L-serine + H2O <=> L-Serine + Orthophosphate (R00582, EC 3.1.3.3). Catalysed by phosphoserine phosphatase: 4350964, 4352281.

[Reaction sequence 13]
1. L-Glutamate => L-Glutamyl 5-phosphate. ATP + L-Glutamate <=> ADP + L-Glutamyl 5-phosphate (R00239, EC 2.7.2.11). Catalysed by delta-1-pyrroline-5-carboxylate synthetase: OsJ_04075 (4324853), P5CS1 (4338979).
2. L-Glutamyl 5-phosphate => L-Glutamate 5-semialdehyde. L-Glutamate 5-semialdehyde + Orthophosphate + NADP+ <=> L-Glutamyl 5-phosphate + NADPH + H+ (R03313, EC 1.2.1.41). Catalysed by delta-1-pyrroline-5-carboxylate synthetase: OsJ_04075, P5CS1.
3. L-Glutamate 5-semialdehyde => (S)-1-Pyrroline-5-carboxylate. L-Glutamate 5-semialdehyde <=> (S)-1-Pyrroline-5-carboxylate + H2O (R03314). Non-enzymatic.
4. (S)-1-Pyrroline-5-carboxylate => L-Proline. L-Proline + NADP+ <=> (S)-1-Pyrroline-5-carboxylate + NADPH + H+ (R01251, EC 1.5.1.2). Catalysed by pyrroline-5-carboxylate reductase: 4325755.

[Reaction sequence 14]
1. Carbamoyl phosphate + L-Ornithine => L-Citrulline. Carbamoyl phosphate + L-Ornithine <=> Orthophosphate + L-Citrulline (R01398, EC 2.1.3.3). Catalysed by ornithine carbamoyltransferase: 9269231.
2. L-Citrulline + L-Aspartate => N-(L-Arginino)succinate. ATP + L-Citrulline + L-Aspartate <=> AMP + Diphosphate + N-(L-Arginino)succinate (R01954, EC 6.3.4.5). Catalysed by argininosuccinate synthase: 4351847.
3. N-(L-Arginino)succinate => L-Arginine + Fumarate. N-(L-Arginino)succinate <=> Fumarate + L-Arginine (R01086, EC 4.3.2.1). Catalysed by argininosuccinate lyase: 4332596.

[Reaction sequence 15]
1. L-Serine => O-Acetyl-L-serine. L-Serine + Acetyl-CoA <=> O-Acetyl-L-serine + CoA (R00586, EC 2.3.1.30). Catalysed by serine O-acetyltransferase: 136351080, P0690B02.9 (4324655), OJ1006F06.16 (4331528), SAT3 (4331861), SAT4 (4331941), SAT5 (4339425).
2. O-Acetyl-L-serine + Hydrogen sulfide => L-Cysteine. O-Acetyl-L-serine + Hydrogen sulfide <=> L-Cysteine + Acetate (R00897, EC 2.5.1.47). Catalysed by cysteine synthase: 107276344, 107277031, 4327819, 4332062, CSase (4334101), 4340140, 4340142, 4341321, 4341322, CSase (4352839), 9266140; L-3-cyanoalanine synthase/ cysteine synthase: 4335048.

[Reaction sequence 16]
1. Chorismate => Prephenate. Reaction R01715 (4326889, 4328508, 4345690, 4352624), as in step 1 of reaction sequence 11.
2. Prephenate => Phenylpyruvate. Prephenate <=> Phenylpyruvate + H2O + CO2 (R01373, EC 4.2.1.51, 4.2.1.91). Catalysed by arogenate/prephenate dehydratase: 107277184, 4332477, 4335756, MTR1, 4347875, 4347877, 4349157, 9268104.
3. Phenylpyruvate => L-Phenylalanine. L-Phenylalanine + 2-Oxoglutarate <=> Phenylpyruvate + L-Glutamate (R00694, EC 2.6.1.1, 2.6.1.9). Catalysed by aspartate aminotransferase, chloroplastic: 4331017; histidinol-phosphate aminotransferase: 4330482; aspartate aminotransferase, cytoplasmic: 4325621; aspartate aminotransferase, mitochondrial: 4328828, 4341252; bifunctional aspartate aminotransferase and glutamate/aspartate-prephenate aminotransferase: 4324941.

[Reaction sequence 17 (genes listed for only part of it)]
1. Pyruvate => (R)-2-Methylmalate. Reaction R07399. No gene is listed for this step.
2. (R)-2-Methylmalate => 2-Methylmaleate. (R)-2-Methylmalate <=> 2-Methylmaleate + H2O (R03896, EC 4.2.1.35). Catalysed by 3-isopropylmalate/(R)-2-methylmalate dehydratase large subunit: 4328147; 3-isopropylmalate/(R)-2-methylmalate dehydratase small subunit: 4330192.
3. 2-Methylmaleate => D-erythro-3-Methylmalate. 2-Methylmaleate + H2O <=> D-erythro-3-Methylmalate (R03898, EC 4.2.1.35). Catalysed by 3-isopropylmalate/(R)-2-methylmalate dehydratase large subunit: 4328147; 3-isopropylmalate/(R)-2-methylmalate dehydratase small subunit: 4330192.
4. D-erythro-3-Methylmalate => 2-Oxobutanoate. 2-Oxobutanoate + CO2 + NADH + H+ <=> D-erythro-3-Methylmalate + NAD+ (R00994, EC 1.1.1.85). Catalysed by 3-isopropylmalate dehydrogenase: 4333613.

[Further reactions]
* N-Acetyl-L-citrulline => L-Citrulline. N-Acetyl-L-citrulline + H2O <=> Acetate + L-Citrulline (R09107, EC 3.5.1.16). Catalysed by acetylornithine deacetylase: 4330380.
* L-Threonine => 2-Oxobutanoate. L-Threonine <=> 2-Oxobutanoate + Ammonia (R00996, EC 4.3.1.19). Catalysed by threonine dehydratase: 4333898.
* L-Methionine => S-Adenosyl-L-methionine. Orthophosphate + Diphosphate + S-Adenosyl-L-methionine <=> ATP + L-Methionine + H2O (R00177, EC 2.5.1.6). Catalysed by S-adenosylmethionine synthetase: METK3 (4325163), SAM2 (4326996), 4327097, SAM1 (4337733).
* L-Arginine => L-Ornithine + Urea. L-Arginine + H2O <=> L-Ornithine + Urea (R00551, EC 3.5.3.1). Catalysed by arginase: ARG1 (4334912).
* O-Phospho-L-homoserine => L-Threonine. O-Phospho-L-homoserine + H2O <=> L-Threonine + Orthophosphate (R01466, EC 4.2.3.1). Catalysed by threonine synthase: P0431H09.7 (4325651), 4339521.
* D-Fructose 6-phosphate <=> D-Fructose 1,6-bisphosphate. ATP + D-Fructose 6-phosphate <=> ADP + D-Fructose 1,6-bisphosphate (R00756, EC 2.7.1.11). Catalysed by 6-phosphofructokinase 1: 4327196, 4327301, 4336113, 4338034, 4339369, 4340153, 4347060, 4347383, 4348582.
* D-Fructose 1,6-bisphosphate <=> D-Glyceraldehyde 3-phosphate. D-Fructose 1,6-bisphosphate <=> Glycerone phosphate + D-Glyceraldehyde 3-phosphate (R01068, EC 4.1.2.13). Catalysed by fructose-bisphosphate aldolase, class I: FBA2 (107277365), AldC-1 (4325027), 4326074, FBA1 (4338737), 4341496, 4344545, ALDP (4349897).
* 3-(4-Hydroxyphenyl)pyruvate => L-Tyrosine. L-Tyrosine + 2-Oxoglutarate <=> 3-(4-Hydroxyphenyl)pyruvate + L-Glutamate (R00734, EC 2.6.1.1, 2.6.1.9). Catalysed by aspartate aminotransferase, chloroplastic: 4331017; histidinol-phosphate aminotransferase: 4330482; aspartate aminotransferase, cytoplasmic: 4325621; aspartate aminotransferase, mitochondrial: 4328828, 4341252; bifunctional aspartate aminotransferase and glutamate/aspartate-prephenate aminotransferase: 4324941.
* L-Arogenate => L-Tyrosine. L-Arogenate + NADP+ <=> L-Tyrosine + CO2 + NADPH + H+ (R00733, EC 1.3.1.78). Catalysed by arogenate dehydrogenase (NADP+), plant: 107277437, 4341232, 4342026.
* D-Ribose 5-phosphate => 5-Phospho-alpha-D-ribose 1-diphosphate. ATP + D-Ribose 5-phosphate <=> AMP + 5-Phospho-alpha-D-ribose 1-diphosphate (R01049, EC 2.7.6.1). Catalysed by ribose-phosphate pyrophosphokinase: 107276220, 4328168, 4341535.
* 3-Methyl-2-oxobutanoic acid => alpha-Isopropylmalate. alpha-Isopropylmalate + CoA <=> Acetyl-CoA + 3-Methyl-2-oxobutanoic acid + H2O (R01213, EC 2.3.3.13). Catalysed by 2-isopropylmalate synthase: 4349745, 4351460.
* alpha-Isopropylmalate => (2R,3S)-3-Isopropylmalate. (2R,3S)-3-Isopropylmalate <=> alpha-Isopropylmalate (R10170, EC 4.2.1.33). Catalysed by 3-isopropylmalate/(R)-2-methylmalate dehydratase large subunit: 4328147; 3-isopropylmalate/(R)-2-methylmalate dehydratase small subunit: 4330192.
* (2R,3S)-3-Isopropylmalate => 4-Methyl-2-oxopentanoate. (2R,3S)-3-Isopropylmalate + NAD+ <=> 4-Methyl-2-oxopentanoate + CO2 + NADH + H+ (R10052, EC 1.1.1.85). Catalysed by 3-isopropylmalate dehydrogenase: 4333613.
* L-Aspartate <=> Oxaloacetate. L-Aspartate + 2-Oxoglutarate <=> Oxaloacetate + L-Glutamate (R00355, EC 2.6.1.1). Catalysed by aspartate aminotransferase, chloroplastic: 4331017; aspartate aminotransferase, cytoplasmic: 4325621; aspartate aminotransferase, mitochondrial: 4328828, 4341252.
* L-Aspartate => L-Asparagine. ATP + L-Aspartate + L-Glutamine + H2O <=> AMP + Diphosphate + L-Asparagine + L-Glutamate (R00578, EC 6.3.5.4). Catalysed by asparagine synthase (glutamine-hydrolysing): 4332506, 4340706.
* L-Glutamate => L-Glutamine. ATP + L-Glutamate + Ammonia <=> ADP + Orthophosphate + L-Glutamine (R00253, EC 6.3.1.2). Catalysed by glutamine synthetase: GLN1-1 (4330649), GLN1-2 (4332108), GLN1-3 (4333896), 24K23.12 (4337272).
* L-Threonine <=> Glycine. L-Threonine <=> Glycine + Acetaldehyde (R00751, EC 4.1.2.48). Catalysed by threonine aldolase: 4336402.
* Glycine <=> L-Serine. 5,10-Methylenetetrahydrofolate + Glycine + H2O <=> Tetrahydrofolate + L-Serine (R00945, EC 2.1.2.1). Catalysed by glycine hydroxymethyltransferase: 4324773, 4334048, 4338868, 4350456, 4352058.
* L-Serine => Pyruvate. L-Serine <=> Pyruvate + Ammonia (R00220, EC 4.3.1.19). Catalysed by threonine dehydratase: 4333898.
* 2-Oxoglutarate <=> L-Glutamate. L-Alanine + 2-Oxoglutarate <=> Pyruvate + L-Glutamate (R00258, EC 2.6.1.2). Catalysed by alanine transaminase: 4343916, 4347138, 4348524, 4348525, 9266500; glutamate--glyoxylate aminotransferase: 4342210.
* (S)-1-Pyrroline-5-carboxylate => L-Proline. L-Proline + NAD+ <=> (S)-1-Pyrroline-5-carboxylate + NADH + H+ (R01248, EC 1.5.1.2). Catalysed by pyrroline-5-carboxylate reductase: 4325755.
* O-Phospho-L-serine => L-Cysteine. O-Phospho-L-serine + Hydrogen sulfide <=> L-Cysteine + Orthophosphate (R07274, EC 2.5.1.47). Catalysed by cysteine synthase: 107276344, 107277031, 4327819, 4332062, CSase, 4340140, 4340142, 4341321, 4341322, 9266140.
* O-Acetyl-L-serine => S-Sulfo-L-cysteine. O-Acetyl-L-serine + Thiosulfate <=> S-Sulfo-L-cysteine + Acetate (R03132, EC 2.5.1.144). Catalysed by S-sulfo-L-cysteine synthase (O-acetyl-L-serine-dependent): 4327479.
* L-Histidinol => L-Histidine. L-Histidinol + 2 NAD+ + H2O <=> L-Histidine + 2 NADH + 2 H+ (R01158, EC 1.1.1.23). Catalysed by histidinol dehydrogenase: HDH.
* L-Leucine <=> 4-Methyl-2-oxopentanoate. L-Leucine + 2-Oxoglutarate <=> 4-Methyl-2-oxopentanoate + L-Glutamate (R01090, EC 2.6.1.42). Catalysed by branched-chain amino acid aminotransferase: 136356559, 4331322, 4332151, 4336645, 4339583.

[Other genes on the map]
* 4324398: glutamate synthase 1 [NADH], chloroplastic isoform X1 [K00264; EC 1.4.1.14]
* GLT2 (4339561): glutamate synthase 2 [NADH], chloroplastic [K00264; EC 1.4.1.14]

This pathway is Biosynthesis of amino acids - Oryza sativa japonica (Japanese rice).
KEGG pathway osa01230
Class: Pathway map

This map presents a modular architecture of the biosynthesis pathways of twenty amino acids, which may be viewed as consisting of the core part and its extensions. The core part is the KEGG module for conversion of three-carbon compounds from glyceraldehyde-3P to pyruvate, together with the pathways around serine and glycine. This KEGG module is the most conserved one in the KEGG MODULE database and is found in almost all the completely sequenced genomes. The extensions are the pathways containing the reaction modules RM001, RM033, RM032, and RM002 for biosynthesis of branched-chain amino acids (left) and basic amino acids (bottom), and the pathways for biosynthesis of histidine and aromatic amino acids (top right). It is interesting to note that the so-called essential amino acids that cannot be synthesized in human and other organisms generally appear in these extensions. Furthermore, the bottom extension of basic amino acids appears to be most divergent containing multiple pathways for lysine biosynthesis and multiple gene sets for arginine biosynthesis.

[Modules complete in this genome]
* Lysine biosynthesis, DAP aminotransferase pathway, aspartate => lysine (M00527)
* Valine/isoleucine biosynthesis, pyruvate => valine / 2-oxobutanoate => isoleucine (M00019)
* Serine biosynthesis, glycerate-3P => serine (M00020)
* Cysteine biosynthesis, serine => cysteine (M00021)
* Shikimate pathway, phosphoenolpyruvate + erythrose-4P => chorismate (M00022)
* Tryptophan biosynthesis, chorismate => tryptophan (M00023)
* Histidine biosynthesis, PRPP => histidine (M00026)
* Ornithine biosynthesis, glutamate => ornithine (M00028)
* Tyrosine biosynthesis, chorismate => arogenate => tyrosine (M00040)
* Citrate cycle, first carbon oxidation, oxaloacetate => 2-oxoglutarate (M00010)
* Glycolysis, core module involving three-carbon compounds (M00002)
* PRPP biosynthesis, ribose-5P => PRPP (M00005)
* Pentose phosphate pathway, non-oxidative phase, fructose-6P => ribose-5P (M00007)
* Proline biosynthesis, glutamate => proline (M00015)
* Methionine biosynthesis, aspartate => homoserine => methionine (M00017)
* Threonine biosynthesis, aspartate => homoserine => threonine (M00018)
* Isoleucine biosynthesis, threonine => 2-oxobutanoate => isoleucine (M00570)
* Leucine biosynthesis, 2-oxoisovalerate => 2-oxoisocaproate (M00432)
* Arginine biosynthesis, ornithine => arginine (M00844)
* Phenylalanine biosynthesis, chorismate => arogenate => phenylalanine (M00910)
